One subsystem of SRR9221928.asm1 (Gibbons-Lab/2021_microbiome_course_data), a genome-scale metabolic model of an organism or community that the file does not name: 16 reactions and 10 genes.
The model file names no subsystems; reactions are grouped by the subsystem or pathway that their identifiers have in BiGG, VMH, KEGG or MetaCyc, so a group may be only a fragment of its pathway.

1. N-Acetylneuraminate pyruvate-lyase, EC 2.5.1.56
   N-Acetyl-D-mannosamine + H2O + Phosphoenolpyruvate <-> N-Acetylneuraminate + Phosphate  (cytosol)
   Genes: k141_303_228

2. Murein polymerizing transglycosylase
   2 Undecaprenyl-diphospho-N-acetylmuramoyl-(N-acetylglucosamine)-L-ala-D-glu-meso-2,6-diaminopimeloyl-D-ala-D-ala [cytosol] -> 2 H+ [cytosol] + Two linked disacharide pentapeptide murein units (uncrosslinked, middle of chain) [periplasm] + 2 Undecaprenyl diphosphate [cytosol]
   Genes: k141_122_20 or k141_178_23 or k141_183_1 or k141_268_230 or (k141_122_20 and k141_378_61) or (k141_178_23 and k141_378_61) or (k141_268_101 and k141_378_61) or (k141_268_230 and k141_378_61)

3. Murein crosslinking transpeptidase 1A:(A2pm->D-ala) (periplasm)
   Two linked disacharide pentapeptide murein units (uncrosslinked, middle of chain) -> D-Alanine + Two disacharide linked murein units, pentapeptide crosslinked tetrapeptide (A2pm->D-ala) (middle of chain)  (periplasm)
   Genes: k141_122_20 or k141_178_23 or k141_183_1 or k141_268_101 or k141_349_9 or (k141_122_20 and k141_183_1) or (k141_178_23 and k141_183_1)

4. Murein D,D-carboxypeptidase (murein5px4p) (periplasm), EC 3.4.16.4
   H2O + Two disacharide linked murein units, pentapeptide crosslinked tetrapeptide (A2pm->D-ala) (middle of chain) -> D-Alanine + Two disacharide linked murein units, tetrapeptide corsslinked tetrapeptide (A2pm->D-ala) (middle of chain)  (periplasm)
   Genes: k141_110_63

5. Murein L,D-carboxypeptidase (murein5px4p) (periplasm), EC 3.4.17.13
   H2O + Two disacharide linked murein units, pentapeptide crosslinked tetrapeptide (A2pm->D-ala) (middle of chain) -> D-Alanyl-D-alanine + Two disacharide linked murein units, tripeptide crosslinked tetrapeptide (A2pm->D-ala) (middle of chain)  (periplasm)
   Genes: k141_268_155

6. Murein crosslinking transpeptidase 1B:(A2pm->A2pm) (periplasm)
   Two linked disacharide pentapeptide murein units (uncrosslinked, middle of chain) -> D-Alanyl-D-alanine + Two disacharide linked murein units, pentapeptide corsslinked tripeptide (A2pm->A2pm) (middle of chain)  (periplasm)
   Genes: k141_122_20 or k141_178_23 or k141_268_101 or k141_349_9

7. Murein L,D-carboxypeptidase (murein5px3p) (periplasm), EC 3.4.17.13
   H2O + Two disacharide linked murein units, pentapeptide corsslinked tripeptide (A2pm->A2pm) (middle of chain) -> D-Alanyl-D-alanine + Two disacharide linked murein units, tripeptide crosslinked tripeptide (A2pm->A2pm) (middle of chain)  (periplasm)
   Genes: k141_268_155

8. Murein D,D-carboxypeptidase (murein5p5p) (periplasm), EC 3.4.16.4
   H2O + Two linked disacharide pentapeptide murein units (uncrosslinked, middle of chain) -> D-Alanine + Two linked disacharide pentapeptide and tetrapeptide murein units (uncrosslinked, middle of chain)  (periplasm)
   Genes: k141_110_63

9. Murein D,D-carboxypeptidase (murein5p4p) (periplasm), EC 3.4.16.4
   H2O + Two linked disacharide pentapeptide and tetrapeptide murein units (uncrosslinked, middle of chain) -> D-Alanine + Two linked disacharide tetrapeptide murein units (uncrosslinked, middle of chain)  (periplasm)
   Genes: k141_110_63

10. Murein L,D-carboxypeptidase (murein4p4p) (periplasm), EC 3.4.17.13
   H2O + Two linked disacharide tetrapeptide murein units (uncrosslinked, middle of chain) -> D-Alanine + Two linked disacharide tetrapeptide and tripeptide murein units (uncrosslinked, middle of chain)  (periplasm)
   Genes: k141_268_155

11. Murein L,D-carboxypeptidase (murein4p3p) (periplasm), EC 3.4.17.13
   H2O + Two linked disacharide tetrapeptide and tripeptide murein units (uncrosslinked, middle of chain) -> D-Alanine + Two linked disacharide tripeptide murein units (uncrosslinked, middle of chain)  (periplasm)
   Genes: k141_268_155

12. Murein L,D-carboxypeptidase (murein5p5p) (periplasm), EC 3.4.17.13
   H2O + Two linked disacharide pentapeptide murein units (uncrosslinked, middle of chain) -> D-Alanyl-D-alanine + Two linked disacharide pentapeptide and tripeptide murein units (uncrosslinked, middle of chain)  (periplasm)
   Genes: k141_268_155

13. Murein D,D-carboxypeptidase (murein5p3p) (periplasm), EC 3.4.16.4
   H2O + Two linked disacharide pentapeptide and tripeptide murein units (uncrosslinked, middle of chain) -> D-Alanine + Two linked disacharide tetrapeptide and tripeptide murein units (uncrosslinked, middle of chain)  (periplasm)
   Genes: k141_110_63

14. Murein polymerizing transglycosylase 2 (three linked units)
   Two linked disacharide pentapeptide murein units (uncrosslinked, middle of chain) [periplasm] + Undecaprenyl-diphospho-N-acetylmuramoyl-(N-acetylglucosamine)-L-ala-D-glu-meso-2,6-diaminopimeloyl-D-ala-D-ala [cytosol] -> H+ [cytosol] + Three linked disacharide pentapeptide murein units (uncrosslinked, middle of chain) [periplasm] + Undecaprenyl diphosphate [cytosol]
   Genes: k141_122_20 or k141_178_23 or k141_268_101 or k141_268_230 or (k141_122_20 and k141_378_61) or (k141_178_23 and k141_378_61) or (k141_268_101 and k141_378_61) or (k141_268_230 and k141_378_61)

15. Murein crosslinking transpeptidase 1A:(A2pm->D-ala) (periplasm)
   Three linked disacharide pentapeptide murein units (uncrosslinked, middle of chain) -> 2 D-Alanine + Three disacharide linked murein units (pentapeptide crosslinked tetrapeptide (A2pm->D-ala) tetrapeptide corsslinked tetrapeptide (A2pm->D-ala)) (middle of chain)  (periplasm)
   Genes: k141_122_20 or k141_178_23 or k141_183_1 or k141_268_101 or k141_349_9 or (k141_122_20 and k141_183_1) or (k141_178_23 and k141_183_1)

16. Murein D,D-carboxypeptidase (murein5px4px4p) (periplasm), EC 3.4.16.4
   H2O + Three disacharide linked murein units (pentapeptide crosslinked tetrapeptide (A2pm->D-ala) tetrapeptide corsslinked tetrapeptide (A2pm->D-ala)) (middle of chain) -> D-Alanine + Three disacharide linked murein units (tetrapeptide crosslinked tetrapeptide (A2pm->D-ala) & tetrapeptide corsslinked tetrapeptide (A2pm->D-ala)) (middle of chain)  (periplasm)
   Genes: k141_110_63

Subsystem: Murein Biosynthesis